Gut microbiome atlas model msp_0677c: Transport
Organism: Slackia exigua (metagenomic species pangenome msp_0677c)
130 reactions.
The model file names no subsystems; reactions are grouped by the subsystem or pathway that their identifiers have in BiGG, VMH, KEGG or MetaCyc, so a group may be only a fragment of its pathway.

1. t_Cl
   Cl- [boundary] <=> Cl- [cytosol]

2. t_Sulfate
   Sulfate [boundary] <=> Sulfate [cytosol]

3. t_Cu2+
   Cu2+ [boundary] <=> Cu2+ [cytosol]

4. t_Mg
   Mg [boundary] <=> Mg [cytosol]

5. t_Ca2+
   Ca2+ [boundary] <=> Ca2+ [cytosol]

6. t_NH3
   NH3 [boundary] <=> NH3 [cytosol]

7. t_H2O
   H2O [boundary] <=> H2O [cytosol]

8. t_Biomass
   Biomass [boundary] <=> Biomass [cytosol]

9. t_Butyrate
   Butyrate [boundary] <=> Butyrate [cytosol]

10. t_D-Lactate
   D-Lactate [boundary] <=> D-Lactate [cytosol]

11. t_Ethanol
   Ethanol [boundary] <=> Ethanol [cytosol]

12. t_Formate
   Formate [boundary] <=> Formate [cytosol]

13. t_H2
   H2 [boundary] <=> H2 [cytosol]

14. t_Nitrite
   Nitrite [boundary] <=> Nitrite [cytosol]

15. t_Phosphate
   Phosphate [boundary] <=> Phosphate [cytosol]

16. t_Propionate
   Propionate [boundary] <=> Propionate [cytosol]

17. t_O2
   O2 [boundary] <=> O2 [cytosol]

18. t_D-Glucose
   D-Glucose [boundary] <=> D-Glucose [cytosol]

19. t_CO2
   CO2 [boundary] <=> CO2 [cytosol]

20. t_Acetate
   Acetate [boundary] <=> Acetate [cytosol]

21. t_Succinate
   Succinate [boundary] <=> Succinate [cytosol]

22. t_(S,S)-2,3-Butanediol
   (S,S)-2,3-Butanediol [boundary] <=> (S,S)-2,3-Butanediol [cytosol]

23. t_H2S
   H2S [boundary] <=> H2S [cytosol]

24. t_Fe2
   Fe2+ [boundary] <=> Fe2+ [cytosol]

25. t_fe3
   fe3 [boundary] <=> fe3 [cytosol]

26. t_Acetaldehyde
   Acetaldehyde [boundary] <=> Acetaldehyde [cytosol]

27. t_Adenosine
   Adenosine [boundary] <=> Adenosine [cytosol]

28. t_AMP
   AMP [boundary] <=> AMP [cytosol]

29. t_BIOT
   BIOT [boundary] <=> BIOT [cytosol]

30. t_DAlanine
   D-Alanine [boundary] <=> D-Alanine [cytosol]

31. t_Deoxyadenosine
   Deoxyadenosine [boundary] <=> Deoxyadenosine [cytosol]

32. t_Deoxyguanosine
   Deoxyguanosine [boundary] <=> Deoxyguanosine [cytosol]

33. t_Deoxyinosine
   Deoxyinosine [boundary] <=> Deoxyinosine [cytosol]

34. t_Deoxyuridine
   Deoxyuridine [boundary] <=> Deoxyuridine [cytosol]

35. t_DRibose
   D-Ribose [boundary] <=> D-Ribose [cytosol]

36. t_Glycerol
   Glycerol [boundary] <=> Glycerol [cytosol]

37. t_GSH
   GSH [boundary] <=> GSH [cytosol]

38. t_Guanine
   Guanine [boundary] <=> Guanine [cytosol]

39. t_H2S2O3
   H2S2O3 [boundary] <=> H2S2O3 [cytosol]

40. t_Heme
   Heme [boundary] <=> Heme [cytosol]

41. t_Homocysteine
   Homocysteine [boundary] <=> Homocysteine [cytosol]

42. t_HYXN
   HYXN [boundary] <=> HYXN [cytosol]

43. t_Inosine
   Inosine [boundary] <=> Inosine [cytosol]

44. t_LAlanine
   L-Alanine [boundary] <=> L-Alanine [cytosol]

45. t_LArginine
   L-Arginine [boundary] <=> L-Arginine [cytosol]

46. t_LAsparagine
   L-Asparagine [boundary] <=> L-Asparagine [cytosol]

47. t_LAspartate
   L-Aspartate [boundary] <=> L-Aspartate [cytosol]

48. t_LCysteine
   L-Cysteine [boundary] <=> L-Cysteine [cytosol]

49. t_LGlutamate
   L-Glutamate [boundary] <=> L-Glutamate [cytosol]

50. t_LGlutamine
   L-Glutamine [boundary] <=> L-Glutamine [cytosol]

51. t_LHistidine
   L-Histidine [boundary] <=> L-Histidine [cytosol]

52. t_LIsoleucine
   L-Isoleucine [boundary] <=> L-Isoleucine [cytosol]

53. t_LLeucine
   L-Leucine [boundary] <=> L-Leucine [cytosol]

54. t_LLysine
   L-Lysine [boundary] <=> L-Lysine [cytosol]

55. t_LMethionine
   L-Methionine [boundary] <=> L-Methionine [cytosol]

56. t_LPhenylalanine
   L-Phenylalanine [boundary] <=> L-Phenylalanine [cytosol]

57. t_LThreonine
   L-Threonine [boundary] <=> L-Threonine [cytosol]

58. t_LTryptophan
   L-Tryptophan [boundary] <=> L-Tryptophan [cytosol]

59. t_LTyrosine
   L-Tyrosine [boundary] <=> L-Tyrosine [cytosol]

60. t_LValine
   L-Valine [boundary] <=> L-Valine [cytosol]

61. t_Maltose
   Maltose [boundary] <=> Maltose [cytosol]

62. t_Niacin
   Niacin [boundary] <=> Niacin [cytosol]

63. t_Ornithine
   Ornithine [boundary] <=> Ornithine [cytosol]

64. t_PPi
   PPi [boundary] <=> PPi [cytosol]

65. t_Pyridoxol
   Pyridoxol [boundary] <=> Pyridoxol [cytosol]

66. t_XAN
   XAN [boundary] <=> XAN [cytosol]

67. t_5Deoxyadenosine
   5'-Deoxyadenosine [boundary] <=> 5'-Deoxyadenosine [cytosol]

68. t_Acetoacetate
   Acetoacetate [boundary] <=> Acetoacetate [cytosol]

69. t_Citrate
   Citrate [boundary] <=> Citrate [cytosol]

70. t_CysGly
   Cys-Gly [boundary] <=> Cys-Gly [cytosol]

71. t_Glycine
   Glycine [boundary] <=> Glycine [cytosol]

72. t_Glycolaldehyde
   Glycolaldehyde [boundary] <=> Glycolaldehyde [cytosol]

73. t_LProline
   L-Proline [boundary] <=> L-Proline [cytosol]

74. t_Methanol
   Methanol [boundary] <=> Methanol [cytosol]

75. t_PM
   PM [boundary] <=> PM [cytosol]

76. t_Putrescine
   Putrescine [boundary] <=> Putrescine [cytosol]

77. t_Pyridoxal
   Pyridoxal [boundary] <=> Pyridoxal [cytosol]

78. t_Riboflavin
   Riboflavin [boundary] <=> Riboflavin [cytosol]

79. t_Sorbitol
   Sorbitol [boundary] <=> Sorbitol [cytosol]

80. t_Spermidine
   Spermidine [boundary] <=> Spermidine [cytosol]

81. t_Thiamin
   Thiamin [boundary] <=> Thiamin [cytosol]

82. t_Thyminose
   Thyminose [boundary] <=> Thyminose [cytosol]

83. t_Uracil
   Uracil [boundary] <=> Uracil [cytosol]

84. t_Mn2+
   Mn2+ [boundary] <=> Mn2+ [cytosol]

85. t_Formaldehyde
   Formaldehyde [boundary] <=> Formaldehyde [cytosol]

86. t_Fumarate
   Fumarate [boundary] <=> Fumarate [cytosol]

87. t_Oxidized glutathione
   Oxidized glutathione [boundary] <=> Oxidized glutathione [cytosol]

88. t_Adenine
   Adenine [boundary] <=> Adenine [cytosol]

89. t_Nicotinamide
   Nicotinamide [boundary] <=> Nicotinamide [cytosol]

90. t_4-Hydroxybenzoate
   4-Hydroxybenzoate [boundary] <=> 4-Hydroxybenzoate [cytosol]

91. t_Co2+
   Co2+ [boundary] <=> Co2+ [cytosol]

92. t_D-Glutamate
   D-Glutamate [boundary] <=> D-Glutamate [cytosol]

93. t_Nitrate
   Nitrate [boundary] <=> Nitrate [cytosol]

94. t_Chorismate
   Chorismate [boundary] <=> Chorismate [cytosol]

95. t_Folate
   Folate [boundary] <=> Folate [cytosol]

96. t_Siroheme
   Siroheme [boundary] <=> Siroheme [cytosol]

97. t_Menaquinone 7
   Menaquinone 7 [boundary] <=> Menaquinone 7 [cytosol]

98. NADH dehydrogenase (menaquinone-7 & 4 protons), EC 1.6.5.3
   NADH [cytosol] + 5 H+ [cytosol] + Menaquinone 7 [cytosol] => NAD [cytosol] + mql7 [cytosol] + 4 H+ [extracellularC]

99. NADH dehydrogenase (Menaquinone 7 & 2 protons)
   NADH [cytosol] + 3 H+ [cytosol] + Menaquinone 7 [cytosol] => NAD [cytosol] + mql7 [cytosol] + 2 H+ [extracellularC]

100. t_2-Demethylmenaquinone 8
   2-Demethylmenaquinone 8 [boundary] <=> 2-Demethylmenaquinone 8 [cytosol]

101. NADH dehydrogenase (demethylmenaquinone-8 & 3 protons) (periplasm), EC 1.6.5.3
   NADH [cytosol] + 2-Demethylmenaquinone 8 [cytosol] + H+ [extracellularC] => NAD [cytosol] + 2-Demethylmenaquinol 8 [cytosol]

102. NADH dehydrogenase (demethylmenaquinone-8 & 2.8 protons), EC 1.6.5.3
   NADH [cytosol] + 3.8 H+ [cytosol] + 2-Demethylmenaquinone 8 [cytosol] => NAD [cytosol] + 2-Demethylmenaquinol 8 [cytosol] + 2.8 H+ [extracellularC]

103. t_Menaquinone 8
   Menaquinone 8 [boundary] <=> Menaquinone 8 [cytosol]

104. NADH dehydrogenase (menaquinone-8 & 3 protons) (periplasm), EC 1.6.5.3
   NADH [cytosol] + 4 H+ [cytosol] + Menaquinone 8 [cytosol] => NAD [cytosol] + Menaquinol 8 [cytosol] + 3 H+ [extracellularC]

105. NADH dehydrogenase (menaquinone-8 & 2 protons), EC 1.6.5.3
   NADH [cytosol] + 3 H+ [cytosol] + Menaquinone 8 [cytosol] => NAD [cytosol] + Menaquinol 8 [cytosol] + 2 H+ [extracellularC]

106. t_Ubiquinone-8
   Ubiquinone-8 [boundary] <=> Ubiquinone-8 [cytosol]

107. t_2-Oxobutyrate
   2-Oxobutyrate [boundary] <=> 2-Oxobutyrate [cytosol]

108. t_3MOP
   3MOP [boundary] <=> 3MOP [cytosol]

109. t_ABEE
   ABEE [boundary] <=> ABEE [cytosol]

110. t_Glycerol-3-phosphate
   Glycerol-3-phosphate [boundary] <=> Glycerol-3-phosphate [cytosol]

111. t_H+
   H+ [boundary] <=> H+ [cytosol]

112. t_indol
   indol [boundary] <=> indol [cytosol]

113. t_Nicotinamide ribonucleotide
   Nicotinamide ribonucleotide [boundary] <=> Nicotinamide ribonucleotide [cytosol]

114. t_PAN
   PAN [boundary] <=> PAN [cytosol]

115. t_Pyridoxal phosphate
   Pyridoxal phosphate [boundary] <=> Pyridoxal phosphate [cytosol]

116. t_Zn2+
   Zn2+ [boundary] <=> Zn2+ [cytosol]

117. t_1,2-Diacyl-sn-glycerol dioctadecanoyl
   1,2-Diacyl-sn-glycerol dioctadecanoyl [boundary] <=> 1,2-Diacyl-sn-glycerol dioctadecanoyl [cytosol]

118. t_meso-2,6-Diaminopimelate
   meso-2,6-Diaminopimelate [boundary] <=> meso-2,6-Diaminopimelate [cytosol]

119. t_L-Serine
   L-Serine [boundary] <=> L-Serine [cytosol]

120. t_D-Fructose
   D-Fructose [boundary] <=> D-Fructose [cytosol]

121. t_octanoate
   octanoate [boundary] <=> octanoate [cytosol]

122. t_Isovaleric_acid
   Isovaleric acid [boundary] <=> Isovaleric acid [cytosol]

123. t_H2O2
   H2O2 [boundary] <=> H2O2 [cytosol]

124. NADH dehydrogenase (ubiquinone-8 & 3 protons) (periplasm), EC 1.6.5.3
   NADH [cytosol] + 4 H+ [cytosol] + Ubiquinone-8 [cytosol] => NAD [cytosol] + Ubiquinol-8 [cytosol] + 3 H+ [extracellularC]

125. NADH:ubiquinone oxidoreductase, EC 1.6.5.3, 1.6.99.3
   QH2 [cytosol] => Q [cytosol] + 2 H+ [extracellularC]

126. NADH dehydrogenase (ubiquinone-8 & 4 protons), EC 1.6.5.3
   NADH [cytosol] + 5 H+ [cytosol] + Ubiquinone-8 [cytosol] => NAD [cytosol] + Ubiquinol-8 [cytosol] + 4 H+ [extracellularC]

127. NADH dehydrogenase (methylmenaquinone-7 & 4 protons), EC 1.6.5.3
   NADH [cytosol] + 5 H+ [cytosol] + methylmenaquinone 7 [cytosol] => NAD [cytosol] + methymenaquinol 7 [cytosol] + 4 H+ [extracellularC]

128. NADH dehydrogenase (ubiquinone-8 & 3.5 protons), EC 1.6.5.3
   NADH [cytosol] + 4.5 H+ [cytosol] + Ubiquinone-8 [cytosol] => NAD [cytosol] + Ubiquinol-8 [cytosol] + 3.5 H+ [extracellularC]

129. t_Sulfite
   Sulfite [boundary] <=> Sulfite [cytosol]

130. t_Nitrogen
   N2 [boundary] <=> N2 [cytosol]